Pathway: Two-component system - Methanosarcina sp. WWM596
KEGG pathway meq02020
Organism: Methanosarcina sp. WWM596 (Prokaryotes > Archaea > Methanobacteriota > Methanosarcina)
The steps and any description are KEGG's general ones. This genome's genes are matched to them by orthology.
Class: Environmental Information Processing > Signal transduction

Two-component signal transduction systems enable bacteria to sense, respond, and adapt to changes in their environment or in their intracellular state. Each two-component system consists of a sensor protein-histidine kinase (HK) and a response regulator (RR). In the prototypical two-component pathway, the sensor HK phosphorylates its own conserved His residue in response to a signal(s) in the environment. Subsequently, the phosphoryl group of HK is transferred onto a specific Asp residue on the RR. The activated RR can then effect changes in cellular physiology, often by regulating gene expression. Two-component pathways thus often enable cells to sense and respond to stimuli by inducing changes in transcription.

[Interactions and regulation (reference wiring, genes placed by orthology)]
The complex of MSWHS_3397 [cheA] + MSWHS_3393 [mcp] + MSWHS_3392 [cheW] activates MSWHS_1268 [cheY] group (MSWHS_1268 [cheY], MSWHS_1626 [cheY], MSWHS_1831 [cheY], MSWHS_3395 [cheY]) and MSWHS_3396 [cheB]/MSWHS_2127 [cheBR] by phosphorylation.
MSWHS_3396 [cheB]/MSWHS_2127 [cheBR] inhibits MSWHS_3393 [mcp] by demethylation.
MSWHS_3398 [cheR]/MSWHS_2127 [cheBR] activates MSWHS_3393 [mcp] by methylation.

[Genes]
MSWHS_2780: Phosphate regulon transcriptional regulatory protein PhoB (SphR) [K07658]
MSWHS_2501: Phosphate ABC transporter, periplasmic phosphate-binding protein PstS [K02040]
MSWHS_1731: hypothetical protein [K14205; EC 2.3.2.3]
MSWHS_0455: Triphosphoribosyl-dephospho-CoA synthetase [K05966; EC 2.4.2.52]
MSWHS_3082: NAD-dependent malic enzyme [K00027; EC 1.1.1.38]
MSWHS_2162: Nitrogen regulatory protein P-II [K04751]
MSWHS_1405: Glutamine synthetase type I [K01915; EC 6.3.1.2]
MSWHS_2156: Glutamine synthetase type I [K01915; EC 6.3.1.2]
MSWHS_0365: Beta-ketoacyl synthase/thiolase [K00626; EC 2.3.1.9]
MSWHS_3398: Chemotaxis protein methyltransferase CheR [K00575; EC 2.1.1.80]
MSWHS_2127: Chemotaxis protein methyltransferase CheR [K13924; EC 2.1.1.80, 3.1.1.61]
MSWHS_3393: Methyl-accepting chemotaxis protein [K03406]
MSWHS_3392: Positive regulator of CheA protein activity (CheW) [K03408]
MSWHS_3397: Signal transduction histidine kinase CheA [K03407; EC 2.7.13.3]
MSWHS_1268: GGDEF/response regulator receiver domain protein [K03413]
MSWHS_1626: Response regulator receiver [K03413]
MSWHS_1831: sensory transduction histidine kinase [K03413]
MSWHS_3395: Chemotaxis regulator - transmits chemoreceptor signals to flagelllar motor components CheY [K03413]
MSWHS_3396: Chemotaxis response regulator protein-glutamate methylesterase CheB [K03412; EC 3.1.1.61, 3.5.1.44]
MSWHS_1737: Two-component response regulator [K11443]
MSWHS_3394: Two-component response regulator [K11443]
MSWHS_1978: UDP-N-acetylglucosamine 2-epimerase [K01791; EC 5.1.3.14]
MSWHS_2041: UDP-glucose dehydrogenase [K02472; EC 1.1.1.336]
